One subsystem of Gut microbiome atlas model msp_0048, a genome-scale metabolic model of [Eubacterium] sp. CAG:38 (metagenomic species pangenome msp_0048): 35 reactions.
The model file names no subsystems; reactions are grouped by the subsystem or pathway that their identifiers have in BiGG, VMH, KEGG or MetaCyc, so a group may be only a fragment of its pathway.

reaction | equation | compartment | EC | gene rule | PMID
serine O-acetyltransferase | Acetyl-CoA + L-Serine → CoA + O-Acetyl-L-serine | cytosol | 2.3.1.30 | - | -
O3-Acetyl-L-serine acetate-lyase (adding hydrogen sulfide) | H2S + O-Acetyl-L-serine → Acetate + H+ + L-Cysteine | cytosol | 2.5.1.47, 2.5.1.65, 4.2.99.8 | - | -
O-Acetyl-L-homoserine succinate-lyase (adding cysteine) | L-Cysteine + O-Acetyl-L-homoserine ⇌ Acetate + Cystathionine | cytosol | 2.5.1.49, 4.2.99.9 | - | -
L-Cysteine L-homocysteine-lyase (deaminating) | H2O + L-Cysteine → NH3 + Pyruvate + H2S | cytosol | 4.1.99.1, 4.4.1.1, 4.4.1.8 | - | -
L-Cystine Lysteine-lyase (deaminating) | H2O + L-Cystine ⇌ NH3 + Pyruvate + Thiocysteine | cytosol | 4.4.1.1, 4.4.1.8 | - | -
O-Acetyl-L-homoserine acetate-lyase (adding methanethiol) | H2S + O-Acetyl-L-homoserine → Acetate + H+ + Homocysteine | cytosol | 2.5.1.49, 4.2.99.8, 4.2.99.10 | - | -
S-Adenosyl-L-homocysteine hydrolase | Adenosine + Homocysteine → H2O + S-Adenosyl-homocysteine | cytosol | 3.3.1.1 | - | -
S-Adenosyl-L-homocysteine homocysteinylribohydrolase | H2O + S-Adenosyl-homocysteine ⇌ Adenine + S-Ribosylhomocysteine | cytosol | 3.2.2.9 | - | -
Methylthioadenosine methylthioribohydrolase | H2O + 5-Methylthioadenosine ⇌ Adenine + 5-Methylthio-D-ribose | cytosol | 3.2.2.16, 3.2.2.9 | - | -
5'-Methylthioadenosine:orthophosphate | Phosphate + H+ + 5-Methylthioadenosine ⇌ Adenine + methylthioribose-1-phosphate | cytosol | 2.4.2.28 | - | -
5-Methylthio-5-deoxy-D-ribose-1-phosphate ketol-isomerase | methylthioribose-1-phosphate ⇌ methylthioribulose-1-phosphate | cytosol | 5.3.1.23 | - | -
S-Methyl-5-thio-D-ribulose-1-phosphate hydro-lyase | methylthioribulose-1-phosphate → H2O + 2,3-diketo5-methylthio-1-phosphopentane | cytosol | 4.2.1.109 | - | -
2,3-diketo-5-methylthiopentyl-1-phosphate enolase | 2,3-diketo5-methylthio-1-phosphopentane ⇌ H+ + 2-Hydroxy-3-keto-5-methylthiopentenyl-1-phosphate | cytosol | 3.1.3.77 | - | -
2-hydroxy-3-keto-5-methylthiopentenyl-1-phosphate phophatase | H2O + 2-Hydroxy-3-keto-5-methylthiopentenyl-1-phosphate → Phosphate + H+ + 1,2-dihydroxy-3-keto-5-methylthiopentene | cytosol | 3.1.3.77 | - | -
1,2-dihydroxy-5-(methylthio)pent-1-en-3-one:oxygen oxidoreductase | O2 + 1,2-dihydroxy-3-keto-5-methylthiopentene → Formate + H+ + 4-methylthio 2-oxobutyrate | cytosol | 1.13.11.54 | - | -
2-keto-4-methylthiobutyrate transamination | L-Glutamate + 4-methylthio 2-oxobutyrate ⇌ 2-Oxoglutarate + L-Methionine | cytosol | 2.6.1.5, 2.6.1.57 | - | -
L-Cysteine:2-oxoglutarate aminotransferase | 2-Oxoglutarate + L-Cysteine ⇌ L-Glutamate + Mercaptopyruvate | cytosol | 2.6.1.3, 2.6.1.1 | - | -
L-Cysteate:2-oxoglutarate aminotransferase | 2-Oxoglutarate + L-Cysteate ⇌ L-Glutamate + 3-Sulfopyruvate | cytosol | 2.6.1.1 | - | -
3-Sulfino-L-alanine:2-oxoglutarate aminotransferase | L-Glutamate + 3-Sulfinopyruvate → 2-Oxoglutarate + 3-Sulfinoalanine | cytosol | 2.6.1.1 | - | -
3-Mercaptolactate:NAD+ oxidoreductase | NADH + H+ + Mercaptopyruvate → NAD + 3-Mercaptolactate | cytosol | 1.1.1.27 | - | -
ATP:L-methione S-adenosyltransferase | H2O + ATP + L-Methionine ⇌ Phosphate + PPi + S-Adenosyl-L-methionine | cytosol | 2.5.1.6 | - | -
S-Adenosyl-L-methionine carboxy-lyase | S-Adenosyl-L-methionine + H+ → CO2 + S-Adenosylmethioninamine | cytosol | 4.1.1.50 | - | -
S-Adenosylmethioninamine:putrescine 3-aminopropyltransferase | Putrescine + S-Adenosylmethioninamine → H+ + 5-Methylthioadenosine + Spermidine | cytosol | 2.5.1.16 | - | -
S-Adenosylmethioninamine:putrescine 3-aminopropyltransferase | Spermidine + S-Adenosylmethioninamine → H+ + 5-Methylthioadenosine + Spermine | cytosol | 2.5.1.16, 2.5.1.22 | - | -
S-Adenosyl-L-methionine:L-homocysteine S-methyltransferase | S-Adenosyl-L-methionine + Homocysteine → S-Adenosyl-homocysteine + L-Methionine + H+ | cytosol | 2.1.1.10 | - | -
L-Methionine methanethiol-lyase (deaminating) | H2O + L-Methionine ⇌ NH3 + 2-Oxobutyrate + MTTL | cytosol | 4.4.1.11 | - | -
S-Adenosyl-L-methionine:DNA (cytosine-5-)-methyltransferase | S-Adenosyl-L-methionine + DNA cytosine → S-Adenosyl-homocysteine + H+ + DNA 5-methylcytosine | cytosol | 2.1.1.37 | - | -
5-Methyltetrahydrofolate:L-homocysteine S-methyltransferase | 5-Methyltetrahydrofolate + Homocysteine → L-Methionine + Tetrahydrofolate | cytosol | 2.1.1.13, 2.1.1.14 | - | -
5-Methyltetrahydropteroyltri-L-glutamate:L-homocysteine | 5-Methyltetrahydropteroyltri-L-glutamate + Homocysteine → L-Methionine + Tetrahydropteroyltri-L-glutamate | cytosol | 2.1.1.14 | - | -
O-Succinyl-L-homoserine succinate-lyase (adding cysteine) | H2S + O-Succinyl-L-homoserine → Succinate + H+ + Homocysteine | cytosol | 2.5.1.48, 4.2.99.9, 2.5.1.- | - | -
L-Serine hydro-lyase (deaminating) | L-Serine ⇌ H2O + Dehydroalanine | cytosol | 4.3.1.17 | - | -
Acetyl-CoA:L-homoserine O-acetyltransferase | Acetyl-CoA + L-Homoserine → CoA + O-Acetyl-L-homoserine | cytosol | 2.3.1.31 | - | -
O-Acetyl-L-homoserine acetate-lyase (adding methanethiol) | H2S2O3 + O-Acetyl-L-homoserine + trdrd → Acetate + Sulfite + Homocysteine + trdox | cytosol | 2.5.1.49 | - | -
Succinyl-CoA:L-homoserine O-succinyltransferase | Succinyl-CoA + L-Homoserine → CoA + O-Succinyl-L-homoserine | cytosol | 2.3.1.46 | - | -
O-Succinyl-L-homoserine succinate-lyase (adding cysteine) | H2O + O-Succinyl-L-homoserine → NH3 + Succinate + H+ + 2-Oxobutyrate | cytosol | 2.5.1.48, 4.2.99.9 | - | -

Subsystem: Cysteine and methionine metabolism